AGORA2 Escherichia coli MS 187 1: genome-scale metabolic model of Escherichia coli MS 187 1 (version 2.01)
AGORA2 reconstructs the metabolism of human-associated microbes: drafts from KBase/ModelSEED refined with the DEMETER pipeline (Heinken et al. 2023, PMID 36658342).

The model has 3568 reactions, 3099 metabolites and 1346 genes. Metabolites by compartment: cytosol 1981, extracellular space 559, periplasm 559.

Subsystems (reactions, genes):
- Transport, periplasmatic: 1150, 0
- Exchange/demand reaction: 579, 107
- Glycerophospholipid metabolism: 203, 69
- Drug metabolism: 182, 3
- Fatty acid synthesis: 133, 13
- Nucleotide interconversion: 81, 67
- Arginine and proline metabolism: 42, 65
- Cell wall biosynthesis: 39, 38
- Reactions with no subsystem: 39, 18
- Glycolysis/gluconeogenesis: 38, 67
- Xenobiotics metabolism: 36, 40
- Phenylalanine metabolism: 34, 37
- Valine, leucine, and isoleucine metabolism: 33, 38
- Pyruvate metabolism: 33, 66
- Pentose phosphate pathway: 30, 39
- Lipopolysaccharide biosynthesis: 30, 30
- Methionine and cysteine metabolism: 29, 38
- Folate metabolism: 29, 33
- Fructose and mannose metabolism: 29, 47
- Ubiquinone and other terpenoid-quinone biosynthesis: 28, 17
- Pentose and glucuronate interconversions: 27, 49
- Citric acid cycle: 26, 39
- Starch and sucrose metabolism: 26, 36
- Flavonoid, isoflavonoid, and polyphenol metabolism: 24, 22
- Pyrimidine synthesis: 23, 21
- Lysine metabolism: 21, 23
- Fatty acid oxidation: 21, 22
- Vitamin B12 metabolism: 21, 15
- Glycine, serine, alanine, and threonine metabolism: 21, 37
- Glyoxylate and dicarboxylate metabolism: 20, 40
- Terpenoid backbone biosynthesis: 20, 16
- Biotin metabolism: 19, 11
- NAD metabolism: 19, 24
- Tryptophan metabolism: 18, 28
- Peptide metabolism: 18, 9
- Propanoate metabolism: 17, 33
- Aminosugar metabolism: 17, 30
- Pyrimidine catabolism: 16, 18
- Purine catabolism: 16, 17
- Histidine metabolism: 16, 18
- Vitamin B6 metabolism: 15, 18
- Miscellaneous: 15, 28
- Thiamine metabolism: 15, 22
- Vitamin B2 metabolism: 15, 15
- Galactose metabolism: 14, 25
- CoA synthesis: 13, 11
- Sulfur metabolism: 13, 21
- Purine synthesis: 13, 13
- Glutamate metabolism: 12, 21
- Alanine and aspartate metabolism: 12, 16
- Glutathione metabolism: 11, 22
- Inositol phosphate metabolism: 11, 10
- Tyrosine metabolism: 9, 17
- Butanoate metabolism: 9, 10
- Sphingolipid metabolism: 9, 6
- Heme synthesis: 9, 11
- Beta-alanine metabolism: 8, 18
- Urea cycle: 8, 21
- Ascorbate and aldarate metabolism: 7, 10
- Plant polysaccharide degradation: 7, 6
- Nitrogen metabolism: 7, 6
- Bile acid metabolism: 6, 2
- Nucleotide sugar metabolism: 6, 13
- N-glycan degradation: 6, 6
- Others: 6, 8
- Vitamin A metabolism: 6, 11
- Methane metabolism: 5, 6
- O-glycan degradation: 5, 2
- Unassigned: 5, 8
- Aminobenzoate degradation: 4, 5
- Nucleotide salvage pathway: 4, 6
- Phenylpropanoid biosynthesis: 4, 2
- Cholesterol metabolism: 4, 3
- Squalene and cholesterol synthesis: 4, 8
- Primary amine metabolism: 4, 5
- Geraniol degradation: 4, 9
- Fluorobenzoate degradation: 3, 1
- Benzoate degradation: 3, 2
- Tetrahydrobiopterin metabolism: 3, 2
- Fatty acid biosynthesis: 3, 2
- ROS detoxification: 3, 9
- Zeatin biosynthesis: 2, 2
- Toluene degradation: 2, 3
- Atrazine degradation: 2, 2
- Oxidative phosphorylation: 2, 4
- Steroid metabolism: 2, 4
- Biosynthesis of siderophore group nonribosomal peptides: 2, 5
- Diterpenoid biosynthesis: 2, 1
- tRNA Charging: 2, 3
- Bile acid synthesis: 2, 10
- Taurine and hypotaurine metabolism: 2, 8
- Histone phosphorylation: 2, 5
- Limonene and pinene degradation: 2, 3
- Naphthalene degradation: 2, 4
- CoA catabolism: 2, 3
- Selenoamino acid metabolism: 2, 6
- Carbon fixation pathways in prokaryotes: 1, 4
- Glycine, serine and threonine metabolism: 1, 1
- Ether lipid metabolism: 1, 1
- Transport, extracellular: 1, 0
- C5-branched dibasic acid metabolism: 1, 2
- Nicotine degradation: 1, 1
- Heparan sulfate degradation: 1, 1
- Glycosphingolipid metabolism: 1, 2
- Arachidonic acid metabolism: 1, 2
- D-Arginine and D-ornithine metabolism: 1, 2
- Cyanoamino acid metabolism: 1, 2
- Lipoate metabolism: 1, 2
- Phosphatidylinositol phosphate metabolism: 1, 1
- Carbon fixation in photosynthetic organisms: 1, 1
- Isoquinoline alkaloid biosynthesis: 1, 1